Phenylalanine metabolism in Acidaminococcus fermentans DSM 20731
Subsystem of panAcidaminococcus_fermentans (opencobra/cobratoolbox), a genome-scale metabolic model of Acidaminococcus fermentans DSM 20731. It holds 11 reactions and 17 genes.

reaction | equation | compartment | EC | gene rule | PMID
DDPA: 3-deoxy-D-arabino-heptulosonate 7-phosphate synthetase | D-Erythrose 4-phosphate + H2O + Phosphoenolpyruvate → 2-Dehydro-3-deoxy-D-arabino-heptonate 7-phosphate + phosphate | cytosol | 2.5.1.54 | unknown gene and g.2555.peg.2048 and g.2555.peg.498 | -
DHQS: 3-dehydroquinate synthase | 2-Dehydro-3-deoxy-D-arabino-heptonate 7-phosphate → 3-Dehydroquinate + phosphate | cytosol | 4.2.3.4 | g.2555.peg.478 | -
DHQTi: 3-dehydroquinate dehydratase, irreversible | 3-Dehydroquinate → 3-Dehydroshikimate + H2O | cytosol | 4.2.1.10 | g.2555.peg.1499 | -
SHK3Dr: shikimate dehydrogenase | 3-Dehydroshikimate + H+ + NADPH ⇌ NADP+ + Shikimate | cytosol | 1.1.1.25, 1.1.1.282 | g.2555.peg.897 or g.2555.peg.1049 | -
SHKK: shikimate kinase | ATP + Shikimate → ADP + H+ + Shikimate 5-phosphate | cytosol | 2.7.1.71 | 591001.3.peg.1591 | -
PSCVT: 3-phosphoshikimate 1-carboxyvinyltransferase | Phosphoenolpyruvate + Shikimate 5-phosphate ⇌ 5-O-(1-Carboxyvinyl)-3-phosphoshikimate + phosphate | cytosol | 2.5.1.19 | 591001.3.peg.1595 | -
CHORS: chorismate synthase | 5-O-(1-Carboxyvinyl)-3-phosphoshikimate → chorismate + phosphate | cytosol | 4.2.3.5 | 591001.3.peg.1594 | -
CHORM: chorismate mutase | chorismate → Prephenate | cytosol | 5.4.99.5 | 591001.3.peg.457 | -
LARGNAT: L-arogenate:2-oxoglutarate aminotransferase | L-Arogenate + Oxaloacetate ⇌ L-aspartate + Prephenate | cytosol | - | 591001.3.peg.180 or 591001.3.peg.1845 or 591001.3.peg.509 or 591001.3.peg.511 or 591001.3.peg.743 or 591001.3.peg.947 | -
PPNDH: prephenate dehydratase | H+ + Prephenate → CO2 + H2O + keto-phenylpyruvate | cytosol | 4.2.1.51, 4.2.1.91 | 591001.3.peg.1593 | -
PHETA1: Phenylalanine Transaminase | 2-Oxoglutarate + L-phenylalanine ⇌ L-glutamate + keto-phenylpyruvate | cytosol | 2.6.1.1, 2.6.1.5, 2.6.1.57 | 591001.3.peg.947 | -